Pathway: Microbial metabolism in diverse environments - Haematobacter massiliensis (part 2 of 2)
KEGG pathway hml01120
Organism: Haematobacter massiliensis (Prokaryotes > Bacteria > Alphaproteobacteria > Haematobacter)
Projected from a reference pathway through KEGG orthologs, so not all of it need apply to this organism.

Further reactions
- Glycolate <=> Glyoxylate. Glycolate + Oxygen <=> Glyoxylate + Hydrogen peroxide (R00475, EC 1.1.3.15). Catalysed by glycolate dehydrogenase FAD-linked subunit: HmaOT1_18130; glycolate dehydrogenase FAD-binding subunit: HmaOT1_18125; glycolate dehydrogenase iron-sulfur subunit: glcF (HmaOT1_18120).
- Glycolate <=> Glyoxylate. Glycolate + Acceptor <=> Glyoxylate + Reduced acceptor (R00476, EC 1.1.99.14). Catalysed by glycolate dehydrogenase FAD-linked subunit: HmaOT1_18130; glycolate dehydrogenase FAD-binding subunit: HmaOT1_18125; glycolate dehydrogenase iron-sulfur subunit: glcF.
- Succinate <=> Succinyl-CoA. Succinyl-CoA + Acetate <=> Acetyl-CoA + Succinate (R10343, EC 2.8.3.18). Catalysed by succinyl-CoA:acetate CoA-transferase: HmaOT1_17875.
- (S)-Malate <=> Glyoxylate. (S)-Malate + CoA <=> Acetyl-CoA + H2O + Glyoxylate (R00472, EC 2.3.3.9). Catalysed by malate synthase: aceB (HmaOT1_12485), HmaOT1_18135.
- Pyruvate <=> Phosphoenolpyruvate. ATP + Pyruvate <=> ADP + Phosphoenolpyruvate (R00200, EC 2.7.1.40). Catalysed by pyruvate kinase: pyk (HmaOT1_13470).
- Phosphonoacetaldehyde <=> Acetaldehyde. Phosphonoacetaldehyde + H2O <=> Acetaldehyde + Orthophosphate (R00747, EC 3.11.1.1). Catalysed by phosphonoacetaldehyde hydrolase: HmaOT1_18940.
- Pyruvate <=> Acetyl-CoA. Pyruvate + CoA + NAD+ <=> Acetyl-CoA + CO2 + NADH + H+ (R00209, EC 1.2.1.104). Catalysed by pyruvate dehydrogenase E1 component subunit alpha: pdhA (HmaOT1_09660); pyruvate dehydrogenase E1 component subunit beta: HmaOT1_09665; dihydrolipoyl dehydrogenase: lpdA (HmaOT1_02910), lpdA (HmaOT1_03910), lpdA (HmaOT1_06810); pyruvate dehydrogenase E2 component (dihydrolipoyllysine-residue acetyltransferase): HmaOT1_09670.
- Pyruvate + Succinate semialdehyde <=> 2,4-Dihydroxyhept-2-enedioate. Succinate semialdehyde + Pyruvate <=> 2,4-Dihydroxyhept-2-enedioate (R01647, EC 4.1.2.52). Catalysed by 4-hydroxy-2-oxoheptanedioate aldolase: HmaOT1_09290, HmaOT1_14440.
- Succinate semialdehyde <=> Succinate. Succinate semialdehyde + NAD+ + H2O <=> Succinate + NADH + H+ (R00713, EC 1.2.1.16). Catalysed by succinate-semialdehyde dehydrogenase / glutarate-semialdehyde dehydrogenase: HmaOT1_13420, HmaOT1_14485, HmaOT1_16950.
- Succinate semialdehyde <=> Succinate. Succinate semialdehyde + NADP+ + H2O <=> Succinate + NADPH + H+ (R00714, EC 1.2.1.16, 1.2.1.79). Catalysed by succinate-semialdehyde dehydrogenase / glutarate-semialdehyde dehydrogenase: HmaOT1_13420, HmaOT1_14485, HmaOT1_16950.
- (S)-3-Hydroxybutanoyl-CoA <=> Acetoacetyl-CoA. (S)-3-Hydroxybutanoyl-CoA + NADP+ <=> Acetoacetyl-CoA + NADPH + H+ (R01976, EC 1.1.1.157). Catalysed by 3-hydroxybutyryl-CoA dehydrogenase: HmaOT1_10925.
- L-Glutamate <=> L-Glutamine. 2 L-Glutamate + NADP+ <=> L-Glutamine + 2-Oxoglutarate + NADPH + H+ (R00114, EC 1.4.1.13). Catalysed by glutamate synthase (NADPH) large chain: gltB; glutamate synthase (NADPH) small chain: HmaOT1_03270.
- L-Glutamate <=> 2-Oxoglutarate. L-Glutamate + NAD+ + H2O <=> 2-Oxoglutarate + Ammonia + NADH + H+ (R00243, EC 1.4.1.3). Catalysed by glutamate dehydrogenase (NAD(P)+): HmaOT1_08810, HmaOT1_16550.
- 2-Oxoglutarate <=> Succinyl-CoA. 2-Oxoglutarate + CoA + NAD+ <=> Succinyl-CoA + CO2 + NADH + H+ (R08549, EC 1.2.1.105). Catalysed by 2-oxoglutarate dehydrogenase E1 component: HmaOT1_03930; dihydrolipoyl dehydrogenase: lpdA; 2-oxoglutarate dehydrogenase E2 component (dihydrolipoamide succinyltransferase): odhB (HmaOT1_03925).
- 4-Aminobutanoate <=> Succinate semialdehyde. 4-Aminobutanoate + Pyruvate <=> Succinate semialdehyde + L-Alanine (R10178, EC 2.6.1.96). Catalysed by 4-aminobutyrate---pyruvate transaminase: HmaOT1_08250, HmaOT1_09540.
- L-Glutamate <=> L-Glutamyl-tRNA(Glu). tRNA(Glu) + L-Glutamate + ATP <=> L-Glutamyl-tRNA(Glu) + Diphosphate + AMP (R05578, EC 6.1.1.17). Catalysed by glutamyl-tRNA synthetase: HmaOT1_06020, HmaOT1_11320.
- (S)-4-Amino-5-oxopentanoate <=> 5-Aminolevulinate. 5-Aminolevulinate <=> (S)-4-Amino-5-oxopentanoate (R02272, EC 5.4.3.8). Catalysed by glutamate-1-semialdehyde 2,1-aminomutase: HmaOT1_02185.
- 5-Aminolevulinate <=> Porphobilinogen. 2 5-Aminolevulinate <=> Porphobilinogen + 2 H2O (R00036, EC 4.2.1.24). Catalysed by porphobilinogen synthase: hemB (HmaOT1_04090).
- Porphobilinogen <=> Hydroxymethylbilane. 4 Porphobilinogen + H2O <=> Hydroxymethylbilane + 4 Ammonia (R00084, EC 2.5.1.61). Catalysed by hydroxymethylbilane synthase: HmaOT1_16805.
- Hydroxymethylbilane <=> Uroporphyrinogen III. Hydroxymethylbilane <=> Uroporphyrinogen III + H2O (R03165, EC 4.2.1.75). Catalysed by uroporphyrinogen-III synthase: HmaOT1_12715.
- Uroporphyrinogen III <=> Precorrin 2. 2 S-Adenosyl-L-methionine + Uroporphyrinogen III <=> 2 S-Adenosyl-L-homocysteine + Precorrin 2 (R03194, EC 2.1.1.107). Catalysed by uroporphyrin-III C-methyltransferase / precorrin-2 dehydrogenase / sirohydrochlorin ferrochelatase: cobA (HmaOT1_02170), cobA (HmaOT1_19005); uroporphyrin-III C-methyltransferase: cobA (HmaOT1_14705).
- Precorrin 2 <=> Sirohydrochlorin. Precorrin 2 + NAD+ <=> Sirohydrochlorin + NADH + H+ (R03947, EC 1.3.1.76). Catalysed by uroporphyrin-III C-methyltransferase / precorrin-2 dehydrogenase / sirohydrochlorin ferrochelatase: cobA.
- Isocitrate <=> Glyoxylate. Isocitrate <=> Succinate + Glyoxylate (R00479, EC 4.1.3.1). Catalysed by isocitrate/methylisocitrate lyase: HmaOT1_12480.
- 3-Phospho-D-glycerate <=> 3-Phosphonooxypyruvate. 3-Phospho-D-glycerate + NAD+ <=> 3-Phosphonooxypyruvate + NADH + H+ (R01513, EC 1.1.1.95). Catalysed by D-3-phosphoglycerate dehydrogenase / 2-oxoglutarate reductase: HmaOT1_05820.
- D-Ribose 5-phosphate <=> 5-Phospho-alpha-D-ribose 1-diphosphate. ATP + D-Ribose 5-phosphate <=> AMP + 5-Phospho-alpha-D-ribose 1-diphosphate (R01049, EC 2.7.6.1). Catalysed by ribose-phosphate pyrophosphokinase: HmaOT1_04560.
- D-Lysine <=> 6-Amino-2-oxohexanoate. D-Lysine + 2-Oxo acid <=> 6-Amino-2-oxohexanoate + D-Amino acid (R02851, EC 2.6.1.21). Catalysed by D-alanine transaminase: HmaOT1_09415.
- L-Serine <=> O-Acetyl-L-serine. L-Serine + Acetyl-CoA <=> O-Acetyl-L-serine + CoA (R00586, EC 2.3.1.30). Catalysed by serine O-acetyltransferase: cysE (HmaOT1_07265).
- Hydrogen sulfide + O-Acetyl-L-serine <=> Acetate + L-Cysteine. O-Acetyl-L-serine + Hydrogen sulfide <=> L-Cysteine + Acetate (R00897, EC 2.5.1.47). Catalysed by cysteine synthase: HmaOT1_08530, HmaOT1_15090.
- L-Serine <=> 5,10-Methylenetetrahydromethanopterin. L-Serine + 5,6,7,8-Tetrahydromethanopterin <=> 5,10-Methylenetetrahydromethanopterin + Glycine + H2O (R09099, EC 2.1.2.1). Catalysed by glycine hydroxymethyltransferase: HmaOT1_09980.
- 2-Phospho-D-glycerate <=> 3-Phospho-D-glycerate (R01518, EC 5.4.2.12). Catalysed by 2,3-bisphosphoglycerate-independent phosphoglycerate mutase: HmaOT1_12370.
- alpha-D-Glucose 6-phosphate <=> beta-D-Fructose 6-phosphate (R02740, EC 5.3.1.9). Catalysed by glucose-6-phosphate isomerase: HmaOT1_10140.
- 3-Fumarylpyruvate <=> Fumarate + Pyruvate. 3-Fumarylpyruvate + H2O <=> Fumarate + Pyruvate (R01085, EC 3.7.1.20). Catalysed by fumarylpyruvate hydrolase: HmaOT1_06055.
- Phenol <=> Catechol. Phenol + Oxygen + NADPH + H+ <=> Catechol + NADP+ + H2O (R00815, EC 1.14.13.7). Catalysed by phenol 2-monooxygenase (NADPH): HmaOT1_14265.
- 3,4-Dihydroxybenzoate <=> 3-Carboxy-cis,cis-muconate. 3,4-Dihydroxybenzoate + Oxygen <=> 3-Carboxy-cis,cis-muconate (R01631, EC 1.13.11.3). Catalysed by protocatechuate 3,4-dioxygenase, alpha subunit: pcaG (HmaOT1_17450); protocatechuate 3,4-dioxygenase, beta subunit: pcaH (HmaOT1_17445).
- Formate <=> CO2. Formate + NAD+ <=> H+ + CO2 + NADH (R00519, EC 1.17.1.9). Catalysed by formate dehydrogenase major subunit: fdnG (HmaOT1_07065), HmaOT1_17910; formate dehydrogenase iron-sulfur subunit: fdxH (HmaOT1_07060), HmaOT1_17905; formate dehydrogenase subunit delta: HmaOT1_17915; formate dehydrogenase subunit gamma: HmaOT1_07055, HmaOT1_17900.
- 4-Hydroxybenzoate <=> 3,4-Dihydroxybenzoate. 4-Hydroxybenzoate + Oxygen + NADPH + H+ <=> 3,4-Dihydroxybenzoate + NADP+ + H2O (R01298, EC 1.14.13.2). Catalysed by p-hydroxybenzoate 3-monooxygenase: pobA (HmaOT1_17860).
- 2,3-Dihydroxytoluene <=> 2-Hydroxy-6-keto-2,4-heptadienoate. 2,3-Dihydroxytoluene + Oxygen <=> 2-Hydroxy-6-keto-2,4-heptadienoate (R04089, EC 1.13.11.2). Catalysed by catechol 2,3-dioxygenase: HmaOT1_14005; catechol 2,3-dioxygenase: HmaOT1_10250.
- Methylamine <=> Formaldehyde. Methylamine + H2O + 2 Amicyanin <=> Formaldehyde + Ammonia + 2 Reduced amicyanin + 2 H+ (R00606, EC 1.4.9.1). Catalysed by methylamine dehydrogenase light chain: HmaOT1_16790; methylamine dehydrogenase heavy chain: HmaOT1_16775.
- Formaldehyde <=> S-(Hydroxymethyl)glutathione. Glutathione + Formaldehyde <=> S-(Hydroxymethyl)glutathione (R06982, EC 4.4.1.22). Catalysed by S-(hydroxymethyl)glutathione synthase: gfa (HmaOT1_09240).
- S-(Hydroxymethyl)glutathione <=> S-Formylglutathione. S-(Hydroxymethyl)glutathione + NAD+ <=> S-Formylglutathione + NADH + H+ (R06983, EC 1.1.1.284). Catalysed by S-(hydroxymethyl)glutathione dehydrogenase / alcohol dehydrogenase: HmaOT1_01905, HmaOT1_09235.
- S-Formylglutathione <=> Formate. S-Formylglutathione + H2O <=> Formate + Glutathione (R00527, EC 3.1.2.12). Catalysed by S-formylglutathione hydrolase: fghA (HmaOT1_01900).
- 3-Cresol <=> 2,3-Dihydroxytoluene. 3-Cresol + Oxygen + NADPH + H+ <=> 2,3-Dihydroxytoluene + NADP+ + H2O (R03566, EC 1.14.13.7). Catalysed by phenol 2-monooxygenase (NADPH): HmaOT1_14265.
- 3-Hydroxybenzaldehyde <=> 3-Hydroxybenzoate. 3-Hydroxybenzaldehyde + NAD+ + H2O <=> 3-Hydroxybenzoate + NADH + H+ (R07667, EC 1.2.1.28). Catalysed by benzaldehyde dehydrogenase (NAD): HmaOT1_17070.
- 4-Hydroxybenzaldehyde <=> 4-Hydroxybenzoate. 4-Hydroxybenzaldehyde + NAD+ + H2O <=> 4-Hydroxybenzoate + NADH + H+ (R01293, EC 1.2.1.28). Catalysed by benzaldehyde dehydrogenase (NAD): HmaOT1_17070.
- Coenzyme F420 <=> Reduced coenzyme F420. Coenzyme F420 + Hydrogen <=> Reduced coenzyme F420 (R03025, EC 1.12.98.1). Catalysed by coenzyme F420 hydrogenase subunit beta: HmaOT1_00150.
- D-Gluconic acid <=> 2-Keto-D-gluconic acid. D-Gluconic acid + FAD <=> 2-Keto-D-gluconic acid + FADH2 (R01741, EC 1.1.99.3). Catalysed by gluconate 2-dehydrogenase alpha chain: HmaOT1_01710; gluconate 2-dehydrogenase gamma chain: HmaOT1_01715.
- L-Aspartate 4-semialdehyde <=> (2S,4S)-4-Hydroxy-2,3,4,5-tetrahydrodipicolinate. L-Aspartate 4-semialdehyde + Pyruvate <=> (2S,4S)-4-Hydroxy-2,3,4,5-tetrahydrodipicolinate + H2O (R10147, EC 4.3.3.7). Catalysed by 4-hydroxy-tetrahydrodipicolinate synthase: HmaOT1_04440, HmaOT1_14375.
- 5-Hydroxyectoine <=> (2S,3S)-2-Acetamido-3-hydroxy-4-aminobutyrate. 5-Hydroxyectoine + H2O <=> (2S,3S)-2-Acetamido-3-hydroxy-4-aminobutyrate (R13638, EC 3.5.4.44). Catalysed by ectoine hydrolase: doeA.
- (2S,3S)-2-Acetamido-3-hydroxy-4-aminobutyrate <=> 4-Amino-L-allothreonine. (2S,3S)-2-Acetamido-3-hydroxy-4-aminobutyrate + H2O <=> 4-Amino-L-allothreonine + Acetate (R13639, EC 3.5.1.125). Catalysed by N2-acetyl-L-2,4-diaminobutanoate deacetylase: doeB.
- 3-Hydroxypimeloyl-CoA <=> 3-Oxopimeloyl-CoA. 3-Hydroxypimeloyl-CoA + NAD+ <=> 3-Oxopimeloyl-CoA + NADH + H+ (R05305, EC 1.1.1.35). Catalysed by 3-hydroxyacyl-CoA dehydrogenase / enoyl-CoA hydratase / 3-hydroxybutyryl-CoA epimerase: HmaOT1_03430, HmaOT1_05840, HmaOT1_14920; 3-hydroxyacyl-CoA dehydrogenase: HmaOT1_16095, HmaOT1_16830, HmaOT1_18755.
- Dimethylamine <=> Methylamine. Dimethylamine + H2O + Electron-transferring flavoprotein <=> Methylamine + Formaldehyde + Reduced electron-transferring flavoprotein (R01588, EC 1.5.8.1). Catalysed by dimethylamine/trimethylamine dehydrogenase: HmaOT1_18870.
- Trimethylamine <=> Dimethylamine. Trimethylamine + H2O + Electron-transferring flavoprotein <=> Dimethylamine + Formaldehyde + Reduced electron-transferring flavoprotein (R02511, EC 1.5.8.2). Catalysed by dimethylamine/trimethylamine dehydrogenase: HmaOT1_18870.
- Xanthine <=> Urate. Xanthine + NAD+ + H2O <=> Urate + NADH + H+ (R02103, EC 1.17.1.4). Catalysed by xanthine dehydrogenase YagR molybdenum-binding subunit: HmaOT1_14330, HmaOT1_15240; xanthine dehydrogenase YagS FAD-binding subunit: HmaOT1_14325; xanthine dehydrogenase small subunit: xdhA (HmaOT1_10335); xanthine dehydrogenase large subunit: xdhB (HmaOT1_10340); xanthine dehydrogenase YagT iron-sulfur-binding subunit: HmaOT1_14320, HmaOT1_15250.
- 5-Hydroxyisourate <=> 5-Hydroxy-2-oxo-4-ureido-2,5-dihydro-1H-imidazole-5-carboxylate. 5-Hydroxyisourate + H2O <=> 5-Hydroxy-2-oxo-4-ureido-2,5-dihydro-1H-imidazole-5-carboxylate (R06601, EC 3.5.2.17). Catalysed by 5-hydroxyisourate hydrolase: uraH (HmaOT1_02390).
- (S)-Allantoin <=> Allantoate. (S)-Allantoin + H2O <=> Allantoate (R02425, EC 3.5.2.5). Catalysed by allantoinase: puuE (HmaOT1_02395).
- Urea <=> HCO3- + Ammonia. Urea + 2 H2O <=> HCO3- + 2 Ammonia (R13420, EC 3.5.1.5). Catalysed by urease subunit alpha: ureC (HmaOT1_02105), ureC (HmaOT1_19405); urease subunit beta: HmaOT1_02095; urease subunit gamma: HmaOT1_02090; urease subunit gamma/beta: ureB (HmaOT1_19410).
- Ammonia <=> L-Glutamine. ATP + L-Glutamate + Ammonia <=> ADP + Orthophosphate + L-Glutamine (R00253, EC 6.3.1.2). Catalysed by glutamine synthetase: HmaOT1_02180, HmaOT1_09520, HmaOT1_09530, glnA (HmaOT1_11600).
- (S)-Ureidoglycine <=> (S)-Ureidoglycolate. (S)-Ureidoglycine + H2O <=> (S)-Ureidoglycolate + Ammonia (R05554, EC 3.5.3.26). Catalysed by (S)-ureidoglycine aminohydrolase: HmaOT1_02400.
- (S)-Allantoin <=> (R)(-)-Allantoin (R03925, EC 5.1.99.3). Catalysed by allantoin racemase: HmaOT1_07405.
- Acrylic acid <=> Acrylamide. Acrylic acid + Ammonia <=> Acrylamide + H2O (R05551, EC 3.5.1.4). Catalysed by amidase: HmaOT1_07085, HmaOT1_15020, HmaOT1_16525.
- 3'-Phosphoadenylyl sulfate <=> Adenylyl sulfate. 3'-Phosphoadenylyl sulfate + H2O <=> Adenylyl sulfate + Orthophosphate (R00508, EC 3.1.3.7). Catalysed by 3'(2'), 5'-bisphosphate nucleotidase: cysQ (HmaOT1_03200).
- O-Succinyl-L-homoserine + Hydrogen sulfide <=> L-Homocysteine + Succinate (R01288, EC 2.5.1.-). Catalysed by O-succinylhomoserine sulfhydrylase: metZ (HmaOT1_04630).
- 3-Oxoadipate <=> 3-Oxoadipyl-CoA. Succinyl-CoA + 3-Oxoadipate <=> Succinate + 3-Oxoadipyl-CoA (R02990, EC 2.8.3.6). Catalysed by 3-oxoadipate CoA-transferase, alpha subunit: HmaOT1_05375; 3-oxoadipate CoA-transferase, beta subunit: HmaOT1_05370.
- Thiosulfate <=> Sulfite. Thiosulfate + Cyanide ion <=> Sulfite + Thiocyanate (R01931, EC 2.8.1.1). Catalysed by thiosulfate/3-mercaptopyruvate sulfurtransferase: HmaOT1_00505, sseA (HmaOT1_04430), HmaOT1_18230.
- Carbamoyl phosphate <=> Ammonia + CO2. ATP + Ammonia + HCO3- <=> ADP + Carbamoyl phosphate + H2O (R00150, EC 2.7.2.2). Catalysed by carbamate kinase: arcC (HmaOT1_17465).
- D-Glucose 1-phosphate <=> UDP-glucose. UTP + D-Glucose 1-phosphate <=> Diphosphate + UDP-glucose (R00289, EC 2.7.7.9). Catalysed by UTP--glucose-1-phosphate uridylyltransferase: galU (HmaOT1_03210).
- UDP-glucose <=> UDP-glucuronate. UDP-glucose + H2O + 2 NAD+ <=> UDP-glucuronate + 2 NADH + 2 H+ (R00286, EC 1.1.1.22). Catalysed by UDPglucose 6-dehydrogenase: HmaOT1_00445.
- O-Phospho-L-serine <=> L-Serine. O-Phospho-L-serine + H2O <=> L-Serine + Orthophosphate (R00582, EC 3.1.3.3). Catalysed by phosphoserine phosphatase: serB (HmaOT1_08580).
- Ethanol <=> Acetaldehyde. Ethanol + NAD+ <=> Acetaldehyde + NADH + H+ (R00754, EC 1.1.1.1). Catalysed by S-(hydroxymethyl)glutathione dehydrogenase / alcohol dehydrogenase: HmaOT1_01905, HmaOT1_09235; alcohol dehydrogenase, propanol-preferring: adhP (HmaOT1_04075).
- D-Fructose 1-phosphate <=> Glycerone phosphate. D-Fructose 1-phosphate <=> Glycerone phosphate + D-Glyceraldehyde (R02568, EC 4.1.2.13). Catalysed by fructose-bisphosphate aldolase, class I: HmaOT1_09645; fructose-bisphosphate aldolase, class II: HmaOT1_10430.
- alpha-D-Glucose <=> beta-D-Glucose (R01602, EC 5.1.3.3). Catalysed by aldose 1-epimerase: HmaOT1_12505.
- beta-D-Glucose <=> beta-D-Glucose 6-phosphate. ATP + beta-D-Glucose <=> ADP + beta-D-Glucose 6-phosphate (R01600, EC 2.7.1.2). Catalysed by glucokinase: HmaOT1_13515.
- alpha-D-Glucose <=> alpha-D-Glucose 6-phosphate. ATP + alpha-D-Glucose <=> ADP + alpha-D-Glucose 6-phosphate (R01786, EC 2.7.1.2). Catalysed by glucokinase: HmaOT1_13515.
- D-Glucose 1-phosphate <=> alpha-D-Glucose 6-phosphate (R00959, EC 5.4.2.2). Catalysed by phosphomannomutase / phosphoglucomutase: HmaOT1_05395.
- myo-Inositol <=> 2,4,6/3,5-Pentahydroxycyclohexanone. myo-Inositol + NAD+ <=> 2,4,6/3,5-Pentahydroxycyclohexanone + NADH + H+ (R01183, EC 1.1.1.18). Catalysed by myo-inositol 2-dehydrogenase / D-chiro-inositol 1-dehydrogenase: iolG (HmaOT1_14580).
- 2,4,6/3,5-Pentahydroxycyclohexanone <=> 3D-3,5/4-Trihydroxycyclohexane-1,2-dione. 2,4,6/3,5-Pentahydroxycyclohexanone <=> 3D-3,5/4-Trihydroxycyclohexane-1,2-dione + H2O (R02782, EC 4.2.1.44). Catalysed by inosose dehydratase: iolE (HmaOT1_14540).
- 3D-3,5/4-Trihydroxycyclohexane-1,2-dione <=> 5-Deoxy-D-glucuronate. 3D-3,5/4-Trihydroxycyclohexane-1,2-dione + H2O <=> 5-Deoxy-D-glucuronate (R08603, EC 3.7.1.22). Catalysed by 3D-(3,5/4)-trihydroxycyclohexane-1,2-dione acylhydrolase (decyclizing): iolD (HmaOT1_14545).
- 5-Deoxy-D-glucuronate <=> 2-Deoxy-5-keto-D-gluconic acid (R08503, EC 5.3.1.30). Catalysed by 5-deoxy-glucuronate isomerase: iolB (HmaOT1_14535).
- 2-Deoxy-5-keto-D-gluconic acid <=> 2-Deoxy-5-keto-D-gluconic acid 6-phosphate. 2-Deoxy-5-keto-D-gluconic acid + ATP <=> 2-Deoxy-5-keto-D-gluconic acid 6-phosphate + ADP (R05661, EC 2.7.1.92). Catalysed by 5-dehydro-2-deoxygluconokinase: iolC (HmaOT1_14550).
- 4-Methoxybenzoate <=> 4-Hydroxybenzoate. 4-Methoxybenzoate + Reduced acceptor + Oxygen <=> 4-Hydroxybenzoate + Formaldehyde + Acceptor + H2O (R01306, EC 1.14.99.15). Catalysed by 4-methoxybenzoate monooxygenase (O-demethylating): HmaOT1_13885.
- Pyridoxamine <=> Pyridoxal. Pyridoxamine + H2O + Oxygen <=> Pyridoxal + Ammonia + Hydrogen peroxide (R01710, EC 1.4.3.5). Catalysed by pyridoxamine 5'-phosphate oxidase: pdxH (HmaOT1_05750).
- Pyridoxine <=> Pyridoxal. Pyridoxine + Oxygen <=> Pyridoxal + Hydrogen peroxide (R01711, EC 1.4.3.5). Catalysed by pyridoxamine 5'-phosphate oxidase: pdxH.
- Pyridoxamine <=> Pyridoxal. Pyridoxamine + Pyruvate <=> Pyridoxal + L-Alanine (R01712, EC 2.6.1.30). Catalysed by pyridoxamine---pyruvate transaminase: HmaOT1_17975.
- O-Phospho-L-homoserine <=> L-Threonine. O-Phospho-L-homoserine + H2O <=> L-Threonine + Orthophosphate (R01466, EC 4.2.3.1). Catalysed by threonine synthase: HmaOT1_08060, HmaOT1_13150.
- L-Threonine <=> Glycine. L-Threonine <=> Glycine + Acetaldehyde (R00751, EC 4.1.2.48). Catalysed by threonine aldolase: HmaOT1_09850.
- L-Homoserine <=> L-Aspartate 4-semialdehyde. L-Homoserine + NAD+ <=> L-Aspartate 4-semialdehyde + NADH + H+ (R01773, EC 1.1.1.3). Catalysed by homoserine dehydrogenase: HmaOT1_08825.
- L-Homoserine <=> L-Aspartate 4-semialdehyde. L-Homoserine + NADP+ <=> L-Aspartate 4-semialdehyde + NADPH + H+ (R01775, EC 1.1.1.3). Catalysed by homoserine dehydrogenase: HmaOT1_08825.
- L-Homoserine <=> O-Succinyl-L-homoserine. Succinyl-CoA + L-Homoserine <=> CoA + O-Succinyl-L-homoserine (R01777, EC 2.3.1.46). Catalysed by homoserine O-succinyltransferase/O-acetyltransferase: HmaOT1_07475.
- N-Succinyl-LL-2,6-diaminoheptanedioate <=> LL-2,6-Diaminoheptanedioate. N-Succinyl-LL-2,6-diaminoheptanedioate + H2O <=> Succinate + LL-2,6-Diaminoheptanedioate (R02734, EC 3.5.1.18). Catalysed by succinyl-diaminopimelate desuccinylase: HmaOT1_03195, HmaOT1_05160.
- LL-2,6-Diaminoheptanedioate <=> meso-2,6-Diaminoheptanedioate (R02735, EC 5.1.1.7). Catalysed by diaminopimelate epimerase: HmaOT1_12060.
- meso-2,6-Diaminoheptanedioate <=> L-Lysine. meso-2,6-Diaminoheptanedioate <=> L-Lysine + CO2 (R00451, EC 4.1.1.20). Catalysed by diaminopimelate decarboxylase: lysA (HmaOT1_03775).
- 2-Carboxy-2,5-dihydro-5-oxofuran-2-acetate <=> 3-Carboxy-cis,cis-muconate (R03307, EC 5.5.1.2). Catalysed by 3-carboxy-cis,cis-muconate cycloisomerase: HmaOT1_17460.
- 2-Carboxy-2,5-dihydro-5-oxofuran-2-acetate <=> 2-Oxo-2,3-dihydrofuran-5-acetate. 2-Carboxy-2,5-dihydro-5-oxofuran-2-acetate <=> 2-Oxo-2,3-dihydrofuran-5-acetate + CO2 (R03470, EC 4.1.1.44). Catalysed by 4-carboxymuconolactone decarboxylase: HmaOT1_06290, pcaC (HmaOT1_17440).
- Geranoyl-CoA <=> 3-(4-Methylpent-3-en-1-yl)pent-2-enedioyl-CoA. ATP + Geranoyl-CoA + HCO3- <=> ADP + Orthophosphate + 3-(4-Methylpent-3-en-1-yl)pent-2-enedioyl-CoA (R03494, EC 6.4.1.5). Catalysed by geranyl-CoA carboxylase alpha subunit: HmaOT1_18785; geranyl-CoA carboxylase beta subunit: HmaOT1_18790.
- 3-Hydroxy-3-(4-methylpent-3-en-1-yl)glutaryl-CoA <=> 7-Methyl-3-oxo-6-octenoyl-CoA. 3-Hydroxy-3-(4-methylpent-3-en-1-yl)glutaryl-CoA <=> 7-Methyl-3-oxo-6-octenoyl-CoA + Acetate (R08090, EC 4.1.3.4). Catalysed by hydroxymethylglutaryl-CoA lyase: HmaOT1_06225.
- (2E)-5-Methylhexa-2,4-dienoyl-CoA <=> 3-Hydroxy-5-methylhex-4-enoyl-CoA. (2E)-5-Methylhexa-2,4-dienoyl-CoA + H2O <=> 3-Hydroxy-5-methylhex-4-enoyl-CoA (R08093, EC 4.2.1.17). Catalysed by 3-hydroxyacyl-CoA dehydrogenase / enoyl-CoA hydratase / 3-hydroxybutyryl-CoA epimerase: HmaOT1_03430, HmaOT1_05840, HmaOT1_14920.
- 3-Hydroxy-5-methylhex-4-enoyl-CoA <=> 5-Methyl-3-oxo-4-hexenoyl-CoA. 3-Hydroxy-5-methylhex-4-enoyl-CoA + NAD+ <=> 5-Methyl-3-oxo-4-hexenoyl-CoA + NADH + H+ (R08094, EC 1.1.1.35). Catalysed by 3-hydroxyacyl-CoA dehydrogenase / enoyl-CoA hydratase / 3-hydroxybutyryl-CoA epimerase: HmaOT1_03430, HmaOT1_05840, HmaOT1_14920.
- 2-Aminoethylphosphonate <=> Phosphonoacetaldehyde. 2-Aminoethylphosphonate + Pyruvate <=> Phosphonoacetaldehyde + L-Alanine (R04152, EC 2.6.1.37). Catalysed by 2-aminoethylphosphonate-pyruvate transaminase: HmaOT1_18935.
- O-Phospho-L-serine <=> 3-Phosphonooxypyruvate. O-Phospho-L-serine + 2-Oxoglutarate <=> 3-Phosphonooxypyruvate + L-Glutamate (R04173, EC 2.6.1.52). Catalysed by phosphoserine aminotransferase: HmaOT1_05825.
- 2,3,4,5-Tetrahydrodipicolinate <=> (2S,4S)-4-Hydroxy-2,3,4,5-tetrahydrodipicolinate. 2,3,4,5-Tetrahydrodipicolinate + NAD+ + H2O <=> (2S,4S)-4-Hydroxy-2,3,4,5-tetrahydrodipicolinate + NADH + H+ (R04198, EC 1.17.1.8). Catalysed by 4-hydroxy-tetrahydrodipicolinate reductase: HmaOT1_10030.
- 2,3,4,5-Tetrahydrodipicolinate <=> (2S,4S)-4-Hydroxy-2,3,4,5-tetrahydrodipicolinate. 2,3,4,5-Tetrahydrodipicolinate + NADP+ + H2O <=> (2S,4S)-4-Hydroxy-2,3,4,5-tetrahydrodipicolinate + NADPH + H+ (R04199, EC 1.17.1.8). Catalysed by 4-hydroxy-tetrahydrodipicolinate reductase: HmaOT1_10030.
- 2,3,4,5-Tetrahydrodipicolinate <=> N-Succinyl-2-L-amino-6-oxoheptanedioate. Succinyl-CoA + 2,3,4,5-Tetrahydrodipicolinate + H2O <=> CoA + N-Succinyl-2-L-amino-6-oxoheptanedioate (R04365, EC 2.3.1.117). Catalysed by 2,3,4,5-tetrahydropyridine-2,6-dicarboxylate N-succinyltransferase: dapD (HmaOT1_12945).
- N-Succinyl-LL-2,6-diaminoheptanedioate <=> N-Succinyl-2-L-amino-6-oxoheptanedioate. N-Succinyl-LL-2,6-diaminoheptanedioate + 2-Oxoglutarate <=> N-Succinyl-2-L-amino-6-oxoheptanedioate + L-Glutamate (R04475, EC 2.6.1.17). Catalysed by acetylornithine/N-succinyldiaminopimelate aminotransferase: HmaOT1_06360.
- 3-Sulfocatechol <=> 2-Hydroxymuconate. 3-Sulfocatechol + Oxygen + H2O <=> 2-Hydroxymuconate + Sulfite (R07795, EC 1.13.11.2). Catalysed by catechol 2,3-dioxygenase: HmaOT1_14005; catechol 2,3-dioxygenase: HmaOT1_10250.
- Chloroacetaldehyde <=> Chloroacetic acid. Chloroacetaldehyde + NAD+ + H2O <=> Chloroacetic acid + NADH + H+ (R05286, EC 1.2.1.3). Catalysed by aldehyde dehydrogenase (NAD+): HmaOT1_07435, HmaOT1_09300.
- Chloroacetic acid <=> Glycolate. Chloroacetic acid + H2O <=> Glycolate + Hydrochloric acid (R05287, EC 3.8.1.2). Catalysed by 2-haloacid dehalogenase: HmaOT1_05870, HmaOT1_17645.
- trans-3-Chloro-2-propene-1-ol <=> trans-3-Chloroallyl aldehyde. trans-3-Chloro-2-propene-1-ol + NAD+ <=> trans-3-Chloroallyl aldehyde + NADH + H+ (R05233, EC 1.1.1.1). Catalysed by S-(hydroxymethyl)glutathione dehydrogenase / alcohol dehydrogenase: HmaOT1_01905, HmaOT1_09235; alcohol dehydrogenase, propanol-preferring: adhP.
- trans-3-Chloroallyl aldehyde <=> trans-3-Chloroacrylic acid. trans-3-Chloroallyl aldehyde + H2O <=> trans-3-Chloroacrylic acid + 2 H+ (R05237, EC 1.2.1.3). Catalysed by aldehyde dehydrogenase (NAD+): HmaOT1_07435, HmaOT1_09300.
- cis-3-Chloro-2-propene-1-ol <=> cis-3-Chloroallyl aldehyde. cis-3-Chloro-2-propene-1-ol + NAD+ <=> cis-3-Chloroallyl aldehyde + NADH + H+ (R05234, EC 1.1.1.1). Catalysed by S-(hydroxymethyl)glutathione dehydrogenase / alcohol dehydrogenase: HmaOT1_01905, HmaOT1_09235; alcohol dehydrogenase, propanol-preferring: adhP.
- cis-3-Chloroallyl aldehyde <=> cis-3-Chloroacrylic acid. cis-3-Chloroallyl aldehyde + H2O <=> cis-3-Chloroacrylic acid + 2 H+ (R05238, EC 1.2.1.3). Catalysed by aldehyde dehydrogenase (NAD+): HmaOT1_07435, HmaOT1_09300.
- 3-Vinylcatechol <=> 2-Hydroxy-6-oxoocta-2,4,7-trienoate. 3-Vinylcatechol + Oxygen <=> 2-Hydroxy-6-oxoocta-2,4,7-trienoate (R05404, EC 1.13.11.2). Catalysed by catechol 2,3-dioxygenase: HmaOT1_14005; catechol 2,3-dioxygenase: HmaOT1_10250.
- Phenylpropanoate <=> cis-3-(Carboxy-ethyl)-3,5-cyclo-hexadiene-1,2-diol. Phenylpropanoate + Oxygen + NADH + H+ <=> cis-3-(Carboxy-ethyl)-3,5-cyclo-hexadiene-1,2-diol + NAD+ (R06782, EC 1.14.12.19). Catalysed by 3-phenylpropionate/trans-cinnamate dioxygenase ferredoxin reductase component: HmaOT1_02575, HmaOT1_13840.
- 4-Chlorocatechol <=> 5-Chloro-2-hydroxymuconic semialdehyde. 4-Chlorocatechol + Oxygen <=> 5-Chloro-2-hydroxymuconic semialdehyde (R05406, EC 1.13.11.2). Catalysed by catechol 2,3-dioxygenase: HmaOT1_14005; catechol 2,3-dioxygenase: HmaOT1_10250.
- 1-Hydroxymethylnaphthalene <=> 1-Naphthaldehyde. 1-Hydroxymethylnaphthalene + NAD+ <=> 1-Naphthaldehyde + NADH + H+ (R06917, EC 1.1.1.1). Catalysed by S-(hydroxymethyl)glutathione dehydrogenase / alcohol dehydrogenase: HmaOT1_01905, HmaOT1_09235; alcohol dehydrogenase, propanol-preferring: adhP.
- (2-Naphthyl)methanol <=> 2-Naphthaldehyde. (2-Naphthyl)methanol + NAD+ <=> 2-Naphthaldehyde + NADH + H+ (R06927, EC 1.1.1.1). Catalysed by S-(hydroxymethyl)glutathione dehydrogenase / alcohol dehydrogenase: HmaOT1_01905, HmaOT1_09235; alcohol dehydrogenase, propanol-preferring: adhP.
- 2-Phenylacetamide <=> Phenylacetic acid. 2-Phenylacetamide + H2O <=> Phenylacetic acid + Ammonia (R02540, EC 3.5.1.4). Catalysed by amidase: HmaOT1_07085, HmaOT1_15020, HmaOT1_16525.
- Benzamide <=> Benzoate. Benzamide + H2O <=> Benzoate + Ammonia (R05590, EC 3.5.1.4). Catalysed by amidase: HmaOT1_07085, HmaOT1_15020, HmaOT1_16525.
- Trinitrotoluene <=> 4-Hydroxylamino-2,6-dinitrotoluene. Trinitrotoluene + 2 NADPH + 2 H+ <=> 4-Hydroxylamino-2,6-dinitrotoluene + 2 NADP+ + H2O (R08014, EC 1.-.-.-). Catalysed by N-ethylmaleimide reductase: HmaOT1_02450.
- Trinitrotoluene <=> 4-Hydroxylamino-2,6-dinitrotoluene. Trinitrotoluene + 2 NADH + 2 H+ <=> 4-Hydroxylamino-2,6-dinitrotoluene + 2 NAD+ + H2O (R08017, EC 1.-.-.-). Catalysed by N-ethylmaleimide reductase: HmaOT1_02450.
- Trinitrotoluene <=> 2-Hydroxylamino-4,6-dinitrotoluene. Trinitrotoluene + 2 NADH + 2 H+ <=> 2-Hydroxylamino-4,6-dinitrotoluene + 2 NAD+ + H2O (R08042, EC 1.-.-.-). Catalysed by N-ethylmaleimide reductase: HmaOT1_02450.
- Links (R)-(+)-Citronellal and Citronellate. (R)-(+)-Citronellal + NAD+ + H2O <=> Citronellate + NADH + H+ (R08087, EC 1.2.1.-). Catalysed by citronellol/citronellal dehydrogenase: HmaOT1_18745.
- Citronellyl-CoA <=> Geranoyl-CoA. Citronellyl-CoA + Acceptor <=> Geranoyl-CoA + Reduced acceptor (R08089, EC 1.3.99.-). Catalysed by citronellyl-CoA dehydrogenase: HmaOT1_18735.
- Links (S)-(-)-Citronellal and Citronellate. (S)-(-)-Citronellal + NAD+ + H2O <=> Citronellate + NADH + H+ (R08096, EC 1.2.1.-). Catalysed by citronellol/citronellal dehydrogenase: HmaOT1_18745.
- Ethanol <=> Acetaldehyde. Ethanol + Ubiquinone <=> Acetaldehyde + Ubiquinol (R09479, EC 1.1.5.5). Catalysed by alcohol dehydrogenase (quinone), cytochrome c subunit: HmaOT1_01705.
- 1D-chiro-Inositol <=> 1-Keto-D-chiro-inositol. 1D-chiro-Inositol + NAD+ <=> 1-Keto-D-chiro-inositol + NADH + H+ (R09951, EC 1.1.1.369). Catalysed by myo-inositol 2-dehydrogenase / D-chiro-inositol 1-dehydrogenase: iolG.
- Links beta-Citronellol and (R)-(+)-Citronellal. beta-Citronellol + NAD+ <=> (R)-(+)-Citronellal + NADH + H+ (R10125, EC 1.1.1.-). Catalysed by citronellol/citronellal dehydrogenase: HmaOT1_18745.
- Links (-)-Citronellol and (S)-(-)-Citronellal. (-)-Citronellol + NAD+ <=> (S)-(-)-Citronellal + NADH + H+ (R10126, EC 1.1.1.-). Catalysed by citronellol/citronellal dehydrogenase: HmaOT1_18745.
- Methanesulfonic acid <=> Sulfite. Methanesulfonic acid + Reduced FMN + Oxygen <=> FMN + Sulfite + H2O + Formaldehyde (R10206, EC 1.14.14.34, 1.14.14.5). Catalysed by alkanesulfonate monooxygenase: HmaOT1_14415, ssuD (HmaOT1_16200).

Other genes on the map
- HmaOT1_10545: 2Fe-2S iron-sulfur cluster binding domain-containing protein [K04755]
- HmaOT1_13845: 2Fe-2S iron-sulfur cluster binding domain-containing protein [K04755]
- HmaOT1_16430: 2Fe-2S iron-sulfur cluster binding domain-containing protein [K04755]

Modules complete in this genome
- Pentose phosphate pathway, non-oxidative phase, fructose-6P => ribose-5P (M00007)
- Entner-Doudoroff pathway, glucose-6P => glyceraldehyde-3P + pyruvate (M00008)
- Assimilatory nitrate reduction, nitrate => ammonia (M00531)
- Phosphate acetyltransferase-acetate kinase pathway, acetyl-CoA => acetate (M00579)
- Reductive pentose phosphate cycle (Calvin cycle) (M00165)
- CAM (Crassulacean acid metabolism), light (M00169)
- Ectoine degradation, ectoine => aspartate (M00919)

Related pathways
- Glycolysis / Gluconeogenesis; Citrate cycle (TCA cycle); Pentose phosphate pathway; Fructose and mannose metabolism; Ascorbate and aldarate metabolism; Purine metabolism; Glycine, serine and threonine metabolism; Lysine biosynthesis; Lysine degradation; Tyrosine metabolism; Phenylalanine metabolism; Chlorocyclohexane and chlorobenzene degradation; Benzoate degradation; Phosphonate and phosphinate metabolism; Inositol phosphate metabolism; Pyruvate metabolism; Xylene degradation; Toluene degradation; Chloroalkane and chloroalkene degradation; Naphthalene degradation; Aminobenzoate degradation; Glyoxylate and dicarboxylate metabolism; Nitrotoluene degradation; Styrene degradation; Methane metabolism; Carbon fixation by Calvin cycle; Other carbon fixation pathways; Vitamin B6 metabolism; Nicotinate and nicotinamide metabolism; Pinene, camphor and geraniol degradation; Nitrogen metabolism; Sulfur metabolism; Caprolactam degradation
